Metabolic pathways - Chryseobacterium shandongense (part 1 of 6)
KEGG pathway csha01100
Organism: Chryseobacterium shandongense (Prokaryotes > Bacteria > Bacteroidota > Chryseobacterium)
Projected from a reference pathway through KEGG orthologs, so not all of it need apply to this organism.
Class: Pathway map

Fatty acid biosynthesis, elongation (module M00083, complete in this genome)
(1) Acetyl-[acyl-carrier protein] + Malonyl-[acyl-carrier protein] <=> Acetoacetyl-[acp]. Acetyl-[acyl-carrier protein] + Malonyl-[acyl-carrier protein] <=> Acetoacetyl-[acp] + CO2 + Acyl-carrier protein (R04355, EC 2.3.1.179, 2.3.1.41). Catalysed by 3-oxoacyl-[acyl-carrier-protein] synthase I: EG350_01540; 3-oxoacyl-[acyl-carrier-protein] synthase II: EG350_01610, fabF (EG350_02450), fabF (EG350_18995).
(2) Acetoacetyl-[acp] <=> (3R)-3-Hydroxybutanoyl-[acyl-carrier protein]. (3R)-3-Hydroxybutanoyl-[acyl-carrier protein] + NADP+ <=> Acetoacetyl-[acp] + NADPH + H+ (R04533, EC 1.1.1.100). Catalysed by 3-oxoacyl-[acyl-carrier protein] reductase: fabG (EG350_00220).
(3) (3R)-3-Hydroxybutanoyl-[acyl-carrier protein] <=> But-2-enoyl-[acyl-carrier protein]. (3R)-3-Hydroxybutanoyl-[acyl-carrier protein] <=> But-2-enoyl-[acyl-carrier protein] + H2O (R04428, EC 4.2.1.59). Catalysed by 3-hydroxyacyl-[acyl-carrier-protein] dehydratase: EG350_01585; UDP-3-O-[3-hydroxymyristoyl] N-acetylglucosamine deacetylase / 3-hydroxyacyl-[acyl-carrier-protein] dehydratase: EG350_15175.
(4) But-2-enoyl-[acyl-carrier protein] <=> Butyryl-[acp]. Butyryl-[acp] + NAD+ <=> But-2-enoyl-[acyl-carrier protein] + NADH + H+ (R04429, EC 1.3.1.9). Catalysed by enoyl-[acyl-carrier protein] reductase I: EG350_10985; enoyl-[acyl-carrier protein] reductase II: EG350_14175. Alternatively: Butyryl-[acp] + NADP+ <=> But-2-enoyl-[acyl-carrier protein] + NADPH + H+ (R04430, EC 1.3.1.10). Catalysed by enoyl-[acyl-carrier protein] reductase I: EG350_10985.
(5) Butyryl-[acp] + Malonyl-[acyl-carrier protein] <=> 3-Oxohexanoyl-[acp]. Butyryl-[acp] + Malonyl-[acyl-carrier protein] <=> 3-Oxohexanoyl-[acp] + CO2 + Acyl-carrier protein (R04952, EC 2.3.1.179, 2.3.1.41). Catalysed by 3-oxoacyl-[acyl-carrier-protein] synthase I: EG350_01540; 3-oxoacyl-[acyl-carrier-protein] synthase II: EG350_01610, fabF.
(6) 3-Oxohexanoyl-[acp] <=> (3R)-3-Hydroxyhexanoyl-[acyl-carrier protein]. (3R)-3-Hydroxyhexanoyl-[acyl-carrier protein] + NADP+ <=> 3-Oxohexanoyl-[acp] + NADPH + H+ (R04953, EC 1.1.1.100). Catalysed by 3-oxoacyl-[acyl-carrier protein] reductase: fabG.
(7) (3R)-3-Hydroxyhexanoyl-[acyl-carrier protein] <=> trans-Hex-2-enoyl-[acp]. (3R)-3-Hydroxyhexanoyl-[acyl-carrier protein] <=> trans-Hex-2-enoyl-[acp] + H2O (R04954, EC 4.2.1.59). Catalysed by 3-hydroxyacyl-[acyl-carrier-protein] dehydratase: EG350_01585; UDP-3-O-[3-hydroxymyristoyl] N-acetylglucosamine deacetylase / 3-hydroxyacyl-[acyl-carrier-protein] dehydratase: EG350_15175.
(8) trans-Hex-2-enoyl-[acp] <=> Hexanoyl-[acp]. Hexanoyl-[acp] + NAD+ <=> trans-Hex-2-enoyl-[acp] + NADH + H+ (R04955, EC 1.3.1.9). Catalysed by enoyl-[acyl-carrier protein] reductase I: EG350_10985; enoyl-[acyl-carrier protein] reductase II: EG350_14175. Alternatively: Hexanoyl-[acp] + NADP+ <=> trans-Hex-2-enoyl-[acp] + NADPH + H+ (R04956, EC 1.3.1.10). Catalysed by enoyl-[acyl-carrier protein] reductase I: EG350_10985.
(9) Hexanoyl-[acp] + Malonyl-[acyl-carrier protein] <=> 3-Oxooctanoyl-[acp]. Hexanoyl-[acp] + Malonyl-[acyl-carrier protein] <=> 3-Oxooctanoyl-[acp] + CO2 + Acyl-carrier protein (R04957, EC 2.3.1.179, 2.3.1.41). Catalysed by 3-oxoacyl-[acyl-carrier-protein] synthase I: EG350_01540; 3-oxoacyl-[acyl-carrier-protein] synthase II: EG350_01610, fabF.
(10) 3-Oxooctanoyl-[acp] <=> (3R)-3-Hydroxyoctanoyl-[acyl-carrier protein]. (3R)-3-Hydroxyoctanoyl-[acyl-carrier protein] + NADP+ <=> 3-Oxooctanoyl-[acp] + NADPH + H+ (R04536, EC 1.1.1.100). Catalysed by 3-oxoacyl-[acyl-carrier protein] reductase: fabG.
(11) (3R)-3-Hydroxyoctanoyl-[acyl-carrier protein] <=> trans-Oct-2-enoyl-[acp]. (3R)-3-Hydroxyoctanoyl-[acyl-carrier protein] <=> trans-Oct-2-enoyl-[acp] + H2O (R04537, EC 4.2.1.59). Catalysed by 3-hydroxyacyl-[acyl-carrier-protein] dehydratase: EG350_01585; UDP-3-O-[3-hydroxymyristoyl] N-acetylglucosamine deacetylase / 3-hydroxyacyl-[acyl-carrier-protein] dehydratase: EG350_15175.
(12) trans-Oct-2-enoyl-[acp] <=> Octanoyl-[acp]. Octanoyl-[acp] + NAD+ <=> trans-Oct-2-enoyl-[acp] + NADH + H+ (R04958, EC 1.3.1.9). Catalysed by enoyl-[acyl-carrier protein] reductase I: EG350_10985; enoyl-[acyl-carrier protein] reductase II: EG350_14175. Alternatively: Octanoyl-[acp] + NADP+ <=> trans-Oct-2-enoyl-[acp] + NADPH + H+ (R04959, EC 1.3.1.10). Catalysed by enoyl-[acyl-carrier protein] reductase I: EG350_10985.
(13) Octanoyl-[acp] + Malonyl-[acyl-carrier protein] <=> 3-Oxodecanoyl-[acp]. Octanoyl-[acp] + Malonyl-[acyl-carrier protein] <=> 3-Oxodecanoyl-[acp] + CO2 + Acyl-carrier protein (R04960, EC 2.3.1.179, 2.3.1.41). Catalysed by 3-oxoacyl-[acyl-carrier-protein] synthase I: EG350_01540; 3-oxoacyl-[acyl-carrier-protein] synthase II: EG350_01610, fabF.
(14) 3-Oxodecanoyl-[acp] <=> (3R)-3-Hydroxydecanoyl-[acyl-carrier protein]. (3R)-3-Hydroxydecanoyl-[acyl-carrier protein] + NADP+ <=> 3-Oxodecanoyl-[acp] + NADPH (R04534, EC 1.1.1.100). Catalysed by 3-oxoacyl-[acyl-carrier protein] reductase: fabG.
(15) (3R)-3-Hydroxydecanoyl-[acyl-carrier protein] <=> trans-Dec-2-enoyl-[acp]. (3R)-3-Hydroxydecanoyl-[acyl-carrier protein] <=> trans-Dec-2-enoyl-[acp] + H2O (R04535, EC 4.2.1.59). Catalysed by 3-hydroxyacyl-[acyl-carrier-protein] dehydratase: EG350_01585; UDP-3-O-[3-hydroxymyristoyl] N-acetylglucosamine deacetylase / 3-hydroxyacyl-[acyl-carrier-protein] dehydratase: EG350_15175.
(16) trans-Dec-2-enoyl-[acp] <=> Decanoyl-[acp]. Decanoyl-[acp] + NAD+ <=> trans-Dec-2-enoyl-[acp] + NADH + H+ (R04961, EC 1.3.1.9). Catalysed by enoyl-[acyl-carrier protein] reductase I: EG350_10985; enoyl-[acyl-carrier protein] reductase II: EG350_14175. Alternatively: Decanoyl-[acp] + NADP+ <=> trans-Dec-2-enoyl-[acp] + NADPH + H+ (R04962, EC 1.3.1.10). Catalysed by enoyl-[acyl-carrier protein] reductase I: EG350_10985.
(17) Decanoyl-[acp] + Malonyl-[acyl-carrier protein] <=> 3-Oxododecanoyl-[acp]. Decanoyl-[acp] + Malonyl-[acyl-carrier protein] <=> 3-Oxododecanoyl-[acp] + CO2 + Acyl-carrier protein (R04963, EC 2.3.1.179, 2.3.1.41). Catalysed by 3-oxoacyl-[acyl-carrier-protein] synthase I: EG350_01540; 3-oxoacyl-[acyl-carrier-protein] synthase II: EG350_01610, fabF.
(18) 3-Oxododecanoyl-[acp] <=> (3R)-3-Hydroxydodecanoyl-[acyl-carrier protein]. (3R)-3-Hydroxydodecanoyl-[acyl-carrier protein] + NADP+ <=> 3-Oxododecanoyl-[acp] + NADPH + H+ (R04964, EC 1.1.1.100). Catalysed by 3-oxoacyl-[acyl-carrier protein] reductase: fabG.
(19) (3R)-3-Hydroxydodecanoyl-[acyl-carrier protein] <=> trans-Dodec-2-enoyl-[acp]. (3R)-3-Hydroxydodecanoyl-[acyl-carrier protein] <=> trans-Dodec-2-enoyl-[acp] + H2O (R04965, EC 4.2.1.59). Catalysed by 3-hydroxyacyl-[acyl-carrier-protein] dehydratase: EG350_01585; UDP-3-O-[3-hydroxymyristoyl] N-acetylglucosamine deacetylase / 3-hydroxyacyl-[acyl-carrier-protein] dehydratase: EG350_15175.
(20) trans-Dodec-2-enoyl-[acp] <=> Dodecanoyl-[acyl-carrier protein]. Dodecanoyl-[acyl-carrier protein] + NAD+ <=> trans-Dodec-2-enoyl-[acp] + NADH + H+ (R04724, EC 1.3.1.9). Catalysed by enoyl-[acyl-carrier protein] reductase I: EG350_10985; enoyl-[acyl-carrier protein] reductase II: EG350_14175. Alternatively: Dodecanoyl-[acyl-carrier protein] + NADP+ <=> trans-Dodec-2-enoyl-[acp] + NADPH + H+ (R04725, EC 1.3.1.10). Catalysed by enoyl-[acyl-carrier protein] reductase I: EG350_10985.
(21) Dodecanoyl-[acyl-carrier protein] + Malonyl-[acyl-carrier protein] <=> 3-Oxotetradecanoyl-[acp]. Dodecanoyl-[acyl-carrier protein] + Malonyl-[acyl-carrier protein] <=> 3-Oxotetradecanoyl-[acp] + CO2 + Acyl-carrier protein (R04726, EC 2.3.1.179, 2.3.1.41). Catalysed by 3-oxoacyl-[acyl-carrier-protein] synthase I: EG350_01540; 3-oxoacyl-[acyl-carrier-protein] synthase II: EG350_01610, fabF.
(22) 3-Oxotetradecanoyl-[acp] <=> (3R)-3-Hydroxytetradecanoyl-[acyl-carrier protein]. (3R)-3-Hydroxytetradecanoyl-[acyl-carrier protein] + NADP+ <=> 3-Oxotetradecanoyl-[acp] + NADPH + H+ (R04566, EC 1.1.1.100). Catalysed by 3-oxoacyl-[acyl-carrier protein] reductase: fabG.
(23) (3R)-3-Hydroxytetradecanoyl-[acyl-carrier protein] <=> trans-Tetradec-2-enoyl-[acp]. (3R)-3-Hydroxytetradecanoyl-[acyl-carrier protein] <=> trans-Tetradec-2-enoyl-[acp] + H2O (R04568, EC 4.2.1.59). Catalysed by 3-hydroxyacyl-[acyl-carrier-protein] dehydratase: EG350_01585; UDP-3-O-[3-hydroxymyristoyl] N-acetylglucosamine deacetylase / 3-hydroxyacyl-[acyl-carrier-protein] dehydratase: EG350_15175.
(24) trans-Tetradec-2-enoyl-[acp] <=> Tetradecanoyl-[acp]. Tetradecanoyl-[acp] + NAD+ <=> trans-Tetradec-2-enoyl-[acp] + NADH + H+ (R04966, EC 1.3.1.9). Catalysed by enoyl-[acyl-carrier protein] reductase I: EG350_10985; enoyl-[acyl-carrier protein] reductase II: EG350_14175. Alternatively: Tetradecanoyl-[acp] + NADP+ <=> trans-Tetradec-2-enoyl-[acp] + NADPH + H+ (R04967, EC 1.3.1.10). Catalysed by enoyl-[acyl-carrier protein] reductase I: EG350_10985.
(25) Tetradecanoyl-[acp] + Malonyl-[acyl-carrier protein] <=> 3-Oxohexadecanoyl-[acp]. Tetradecanoyl-[acp] + Malonyl-[acyl-carrier protein] <=> 3-Oxohexadecanoyl-[acp] + CO2 + Acyl-carrier protein (R04968, EC 2.3.1.179, 2.3.1.41). Catalysed by 3-oxoacyl-[acyl-carrier-protein] synthase I: EG350_01540; 3-oxoacyl-[acyl-carrier-protein] synthase II: EG350_01610, fabF.
(26) 3-Oxohexadecanoyl-[acp] <=> (3R)-3-Hydroxypalmitoyl-[acyl-carrier protein]. (3R)-3-Hydroxypalmitoyl-[acyl-carrier protein] + NADP+ <=> 3-Oxohexadecanoyl-[acp] + NADPH + H+ (R04543, EC 1.1.1.100). Catalysed by 3-oxoacyl-[acyl-carrier protein] reductase: fabG.
(27) (3R)-3-Hydroxypalmitoyl-[acyl-carrier protein] <=> trans-Hexadec-2-enoyl-[acp]. (3R)-3-Hydroxypalmitoyl-[acyl-carrier protein] <=> trans-Hexadec-2-enoyl-[acp] + H2O (R04544, EC 4.2.1.59). Catalysed by 3-hydroxyacyl-[acyl-carrier-protein] dehydratase: EG350_01585; UDP-3-O-[3-hydroxymyristoyl] N-acetylglucosamine deacetylase / 3-hydroxyacyl-[acyl-carrier-protein] dehydratase: EG350_15175.
(28) trans-Hexadec-2-enoyl-[acp] <=> Hexadecanoyl-[acp]. Hexadecanoyl-[acp] + NAD+ <=> trans-Hexadec-2-enoyl-[acp] + NADH + H+ (R04969, EC 1.3.1.9). Catalysed by enoyl-[acyl-carrier protein] reductase I: EG350_10985; enoyl-[acyl-carrier protein] reductase II: EG350_14175. Alternatively: Hexadecanoyl-[acp] + NADP+ <=> trans-Hexadec-2-enoyl-[acp] + NADPH + H+ (R04970, EC 1.3.1.10). Catalysed by enoyl-[acyl-carrier protein] reductase I: EG350_10985.

Citrate cycle (TCA cycle, Krebs cycle) (module M00009, complete in this genome)
(1) Acetyl-CoA + Oxaloacetate <=> Citrate. Citrate + CoA <=> Acetyl-CoA + H2O + Oxaloacetate (R00351, EC 2.3.3.1). Catalysed by citrate synthase: EG350_18055.
(2) Citrate <=> Isocitrate. Citrate <=> cis-Aconitate + H2O (R01325, EC 4.2.1.3). Catalysed by aconitate hydratase A / 2-methylisocitrate dehydratase: EG350_01375. Then: Isocitrate <=> cis-Aconitate + H2O (R01900, EC 4.2.1.3). Catalysed by aconitate hydratase A / 2-methylisocitrate dehydratase: EG350_01375. Alternatively: Citrate <=> Isocitrate (R01324, EC 4.2.1.3). Catalysed by aconitate hydratase A / 2-methylisocitrate dehydratase: EG350_01375.
(3) Isocitrate <=> 2-Oxoglutarate. Isocitrate + NADP+ <=> Oxalosuccinate + NADPH + H+ (R01899, EC 1.1.1.42). Catalysed by isocitrate dehydrogenase: EG350_13060. Then: Oxalosuccinate <=> 2-Oxoglutarate + CO2 (R00268, EC 1.1.1.42). Catalysed by isocitrate dehydrogenase: EG350_13060. Alternatively: Isocitrate + NADP+ <=> 2-Oxoglutarate + CO2 + NADPH + H+ (R00267, EC 1.1.1.42). Catalysed by isocitrate dehydrogenase: EG350_13060.
(4) 2-Oxoglutarate + Enzyme N6-(lipoyl)lysine => [Dihydrolipoyllysine-residue succinyltransferase] S-succinyldihydrolipoyllysine. 2-Oxoglutarate + Thiamin diphosphate <=> 3-Carboxy-1-hydroxypropyl-ThPP + CO2 (R00621, EC 1.2.4.2). Catalysed by 2-oxoglutarate dehydrogenase E1 component: EG350_09315. Then: 3-Carboxy-1-hydroxypropyl-ThPP + Enzyme N6-(lipoyl)lysine <=> [Dihydrolipoyllysine-residue succinyltransferase] S-succinyldihydrolipoyllysine + Thiamin diphosphate (R03316, EC 1.2.4.2). Catalysed by 2-oxoglutarate dehydrogenase E1 component: EG350_09315. Alternatively: 2-Oxoglutarate + Enzyme N6-(lipoyl)lysine <=> [Dihydrolipoyllysine-residue succinyltransferase] S-succinyldihydrolipoyllysine + CO2 (R01700, EC 1.2.4.2). Catalysed by 2-oxoglutarate dehydrogenase E1 component: EG350_09315.
(5) [Dihydrolipoyllysine-residue succinyltransferase] S-succinyldihydrolipoyllysine => Succinyl-CoA + Enzyme N6-(dihydrolipoyl)lysine. Succinyl-CoA + Enzyme N6-(dihydrolipoyl)lysine <=> CoA + [Dihydrolipoyllysine-residue succinyltransferase] S-succinyldihydrolipoyllysine (R02570, EC 2.3.1.61). Catalysed by 2-oxoglutarate dehydrogenase E2 component (dihydrolipoamide succinyltransferase): odhB (EG350_09320), EG350_09375.
(6) Enzyme N6-(dihydrolipoyl)lysine <=> Enzyme N6-(lipoyl)lysine. Enzyme N6-(dihydrolipoyl)lysine + NAD+ <=> Enzyme N6-(lipoyl)lysine + NADH + H+ (R07618, EC 1.8.1.4). Catalysed by dihydrolipoyl dehydrogenase: lpdA (EG350_07530), lpdA (EG350_09145).
(7) Succinyl-CoA <=> Succinate. ATP + Succinate + CoA <=> ADP + Orthophosphate + Succinyl-CoA (R00405, EC 6.2.1.5). Catalysed by succinyl-CoA synthetase alpha subunit: sucD (EG350_15150); succinyl-CoA synthetase beta subunit: EG350_03145.
(8) Succinate <=> Fumarate. Quinone + Succinate <=> Hydroquinone + Fumarate (R02164, EC 1.3.5.1). Catalysed by succinate dehydrogenase flavoprotein subunit: EG350_02365; succinate dehydrogenase iron-sulfur subunit: EG350_02370, EG350_10830; succinate dehydrogenase cytochrome b subunit: EG350_02360.
(9) Fumarate <=> (S)-Malate. (S)-Malate <=> Fumarate + H2O (R01082, EC 4.2.1.2). Catalysed by fumarate hydratase, class I: EG350_00960; fumarate hydratase, class II: fumC (EG350_00955).
(10) (S)-Malate <=> Oxaloacetate. (S)-Malate + NAD+ <=> Oxaloacetate + NADH + H+ (R00342, EC 1.1.1.37). Catalysed by malate dehydrogenase: EG350_14910. Alternatively: (S)-Malate + Quinone <=> Oxaloacetate + Hydroquinone (R00361, EC 1.1.5.4). Catalysed by malate dehydrogenase (quinone): mqo (EG350_04280).

Pentose phosphate pathway (Pentose phosphate cycle) (module M00004, complete in this genome)
(1) beta-D-Glucose 6-phosphate <=> D-Glucono-1,5-lactone 6-phosphate. beta-D-Glucose 6-phosphate + NADP+ <=> D-Glucono-1,5-lactone 6-phosphate + NADPH + H+ (R02736, EC 1.1.1.363, 1.1.1.49). Catalysed by glucose-6-phosphate 1-dehydrogenase: EG350_11770. Alternatively: beta-D-Glucose 6-phosphate + NAD+ <=> D-Glucono-1,5-lactone 6-phosphate + NADH + H+ (R10907, EC 1.1.1.363). Catalysed by glucose-6-phosphate 1-dehydrogenase: EG350_11770.
(2) D-Glucono-1,5-lactone 6-phosphate <=> 6-Phospho-D-gluconate. D-Glucono-1,5-lactone 6-phosphate + H2O <=> 6-Phospho-D-gluconate (R02035, EC 3.1.1.31). Catalysed by 6-phosphogluconolactonase: pgl (EG350_11765).
(3) 6-Phospho-D-gluconate <=> D-Ribulose 5-phosphate. 6-Phospho-D-gluconate + NADP+ <=> D-Ribulose 5-phosphate + CO2 + NADPH + H+ (R01528, EC 1.1.1.44). Catalysed by 6-phosphogluconate dehydrogenase: gndA (EG350_11775). Alternatively: 6-Phospho-D-gluconate + NAD+ <=> D-Ribulose 5-phosphate + CO2 + NADH + H+ (R10221, EC 1.1.1.343). Catalysed by 6-phosphogluconate dehydrogenase: gndA.
(4) D-Ribulose 5-phosphate <=> D-Xylulose 5-phosphate (R01529, EC 5.1.3.1). Catalysed by ribulose-phosphate 3-epimerase: EG350_10750.
(5) From the product of step 3: D-Ribulose 5-phosphate <=> D-Ribose 5-phosphate. D-Ribose 5-phosphate <=> D-Ribulose 5-phosphate (R01056, EC 5.3.1.6). Catalysed by ribose 5-phosphate isomerase B: rpiB (EG350_00165).
(6) D-Ribose 5-phosphate + D-Xylulose 5-phosphate <=> Sedoheptulose 7-phosphate + D-Glyceraldehyde 3-phosphate. Sedoheptulose 7-phosphate + D-Glyceraldehyde 3-phosphate <=> D-Ribose 5-phosphate + D-Xylulose 5-phosphate (R01641, EC 2.2.1.1). Catalysed by transketolase: EG350_05085, EG350_05090.
(7) Sedoheptulose 7-phosphate + D-Glyceraldehyde 3-phosphate <=> D-Erythrose 4-phosphate + D-Fructose 6-phosphate (R08575, EC 2.2.1.2). Catalysed by transaldolase: fsa (EG350_09080).
(8) D-Erythrose 4-phosphate + D-Xylulose 5-phosphate <=> D-Fructose 6-phosphate + D-Glyceraldehyde 3-phosphate. D-Fructose 6-phosphate + D-Glyceraldehyde 3-phosphate <=> D-Erythrose 4-phosphate + D-Xylulose 5-phosphate (R01067, EC 2.2.1.1). Catalysed by transketolase: EG350_05085, EG350_05090.
(9) D-Fructose 6-phosphate <=> alpha-D-Glucose 6-phosphate. alpha-D-Glucose 6-phosphate <=> D-Fructose 6-phosphate (R13199, EC 5.3.1.9). Catalysed by glucose-6-phosphate isomerase: EG350_01085.
(10) alpha-D-Glucose 6-phosphate <=> beta-D-Glucose 6-phosphate (R02739, EC 5.3.1.9). Catalysed by glucose-6-phosphate isomerase: EG350_01085.

De novo purine biosynthesis, PRPP + glutamine => IMP (module M00048, complete in this genome)
(1) 5-Phospho-alpha-D-ribose 1-diphosphate + L-Glutamine <=> 5-Phosphoribosylamine. 5-Phosphoribosylamine + Diphosphate + L-Glutamate <=> L-Glutamine + 5-Phospho-alpha-D-ribose 1-diphosphate + H2O (R01072, EC 2.4.2.14). Catalysed by amidophosphoribosyltransferase: EG350_09635.
(2) 5-Phosphoribosylamine <=> 5'-Phosphoribosylglycinamide. ATP + 5-Phosphoribosylamine + Glycine <=> ADP + Orthophosphate + 5'-Phosphoribosylglycinamide (R04144, EC 6.3.4.13). Catalysed by phosphoribosylamine---glycine ligase: purD (EG350_12520).
(3) 5'-Phosphoribosylglycinamide <=> 5'-Phosphoribosyl-N-formylglycinamide. 10-Formyltetrahydrofolate + 5'-Phosphoribosylglycinamide <=> Tetrahydrofolate + 5'-Phosphoribosyl-N-formylglycinamide (R04325, EC 2.1.2.2). Catalysed by phosphoribosylglycinamide formyltransferase 1: purN (EG350_12530).
(4) 5'-Phosphoribosyl-N-formylglycinamide <=> 2-(Formamido)-N1-(5'-phosphoribosyl)acetamidine. ATP + 5'-Phosphoribosyl-N-formylglycinamide + L-Glutamine + H2O <=> ADP + Orthophosphate + 2-(Formamido)-N1-(5'-phosphoribosyl)acetamidine + L-Glutamate (R04463, EC 6.3.5.3). Catalysed by phosphoribosylformylglycinamidine synthase: EG350_08350.
(5) 2-(Formamido)-N1-(5'-phosphoribosyl)acetamidine <=> Aminoimidazole ribotide. ATP + 2-(Formamido)-N1-(5'-phosphoribosyl)acetamidine <=> ADP + Orthophosphate + Aminoimidazole ribotide (R04208, EC 6.3.3.1). Catalysed by phosphoribosylformylglycinamidine cyclo-ligase: EG350_12535.
(6) Aminoimidazole ribotide <=> 5-Carboxyamino-1-(5-phospho-D-ribosyl)imidazole. ATP + Aminoimidazole ribotide + HCO3- <=> ADP + Orthophosphate + 5-Carboxyamino-1-(5-phospho-D-ribosyl)imidazole (R07404, EC 6.3.4.18). Catalysed by 5-(carboxyamino)imidazole ribonucleotide synthase: EG350_06460.
(7) 5-Carboxyamino-1-(5-phospho-D-ribosyl)imidazole <=> 1-(5-Phospho-D-ribosyl)-5-amino-4-imidazolecarboxylate (R07405, EC 5.4.99.18). Catalysed by 5-(carboxyamino)imidazole ribonucleotide mutase: purE (EG350_06480).
(8) 1-(5-Phospho-D-ribosyl)-5-amino-4-imidazolecarboxylate <=> 1-(5'-Phosphoribosyl)-5-amino-4-(N-succinocarboxamide)-imidazole. ATP + 1-(5-Phospho-D-ribosyl)-5-amino-4-imidazolecarboxylate + L-Aspartate <=> ADP + Orthophosphate + 1-(5'-Phosphoribosyl)-5-amino-4-(N-succinocarboxamide)-imidazole (R04591, EC 6.3.2.6). Catalysed by phosphoribosylaminoimidazole-succinocarboxamide synthase: EG350_09630.
(9) 1-(5'-Phosphoribosyl)-5-amino-4-(N-succinocarboxamide)-imidazole <=> 1-(5'-Phosphoribosyl)-5-amino-4-imidazolecarboxamide. 1-(5'-Phosphoribosyl)-5-amino-4-(N-succinocarboxamide)-imidazole <=> Fumarate + 1-(5'-Phosphoribosyl)-5-amino-4-imidazolecarboxamide (R04559, EC 4.3.2.2). Catalysed by adenylosuccinate lyase: EG350_08330.
(10) 1-(5'-Phosphoribosyl)-5-amino-4-imidazolecarboxamide <=> 1-(5'-Phosphoribosyl)-5-formamido-4-imidazolecarboxamide. 10-Formyltetrahydrofolate + 1-(5'-Phosphoribosyl)-5-amino-4-imidazolecarboxamide <=> Tetrahydrofolate + 1-(5'-Phosphoribosyl)-5-formamido-4-imidazolecarboxamide (R04560, EC 2.1.2.3). Catalysed by phosphoribosylaminoimidazolecarboxamide formyltransferase / IMP cyclohydrolase: purH (EG350_12525).
(11) 1-(5'-Phosphoribosyl)-5-formamido-4-imidazolecarboxamide <=> IMP. IMP + H2O <=> 1-(5'-Phosphoribosyl)-5-formamido-4-imidazolecarboxamide (R01127, EC 3.5.4.10). Catalysed by phosphoribosylaminoimidazolecarboxamide formyltransferase / IMP cyclohydrolase: purH.

Histidine biosynthesis, PRPP => histidine (module M00026, complete in this genome)
(1) 5-Phospho-alpha-D-ribose 1-diphosphate <=> 1-(5-Phospho-D-ribosyl)-ATP. 1-(5-Phospho-D-ribosyl)-ATP + Diphosphate <=> ATP + 5-Phospho-alpha-D-ribose 1-diphosphate (R01071, EC 2.4.2.17). Catalysed by ATP phosphoribosyltransferase: EG350_10305.
(2) 1-(5-Phospho-D-ribosyl)-ATP <=> Phosphoribosyl-AMP. 1-(5-Phospho-D-ribosyl)-ATP + H2O <=> Phosphoribosyl-AMP + Diphosphate (R04035, EC 3.6.1.31). Catalysed by phosphoribosyl-AMP cyclohydrolase / phosphoribosyl-ATP pyrophosphohydrolase: EG350_10270.
(3) Phosphoribosyl-AMP <=> 5-(5-Phospho-D-ribosylaminoformimino)-1-(5-phosphoribosyl)-imidazole-4-carboxamide. Phosphoribosyl-AMP + H2O <=> 5-(5-Phospho-D-ribosylaminoformimino)-1-(5-phosphoribosyl)-imidazole-4-carboxamide (R04037, EC 3.5.4.19). Catalysed by phosphoribosyl-AMP cyclohydrolase / phosphoribosyl-ATP pyrophosphohydrolase: EG350_10270.
(4) 5-(5-Phospho-D-ribosylaminoformimino)-1-(5-phosphoribosyl)-imidazole-4-carboxamide <=> N-(5'-Phospho-D-1'-ribulosylformimino)-5-amino-1-(5''-phospho-D-ribosyl)-4-imidazolecarboxamide (R04640, EC 5.3.1.16). Catalysed by phosphoribosylformimino-5-aminoimidazole carboxamide ribotide isomerase: hisA (EG350_10280).
(5) N-(5'-Phospho-D-1'-ribulosylformimino)-5-amino-1-(5''-phospho-D-ribosyl)-4-imidazolecarboxamide <=> D-erythro-1-(Imidazol-4-yl)glycerol 3-phosphate. N-(5'-Phospho-D-1'-ribulosylformimino)-5-amino-1-(5''-phospho-D-ribosyl)-4-imidazolecarboxamide + L-Glutamine <=> D-erythro-1-(Imidazol-4-yl)glycerol 3-phosphate + 1-(5'-Phosphoribosyl)-5-amino-4-imidazolecarboxamide + L-Glutamate (R04558, EC 4.3.2.10). Catalysed by imidazole glycerol-phosphate synthase subunit HisF: hisF (EG350_10275); imidazole glycerol-phosphate synthase subunit HisH: hisH (EG350_10285).
(6) D-erythro-1-(Imidazol-4-yl)glycerol 3-phosphate <=> 3-(Imidazol-4-yl)-2-oxopropyl phosphate. D-erythro-1-(Imidazol-4-yl)glycerol 3-phosphate <=> 3-(Imidazol-4-yl)-2-oxopropyl phosphate + H2O (R03457, EC 4.2.1.19). Catalysed by imidazoleglycerol-phosphate dehydratase / histidinol-phosphatase: hisB (EG350_10290).
(7) 3-(Imidazol-4-yl)-2-oxopropyl phosphate <=> L-Histidinol phosphate. L-Histidinol phosphate + 2-Oxoglutarate <=> 3-(Imidazol-4-yl)-2-oxopropyl phosphate + L-Glutamate (R03243, EC 2.6.1.9). Catalysed by histidinol-phosphate aminotransferase: hisC (EG350_10295).
(8) L-Histidinol phosphate <=> L-Histidinol. L-Histidinol phosphate + H2O <=> L-Histidinol + Orthophosphate (R03013, EC 3.1.3.15). Catalysed by imidazoleglycerol-phosphate dehydratase / histidinol-phosphatase: hisB.
(9) L-Histidinol <=> L-Histidinal. L-Histidinol + NAD+ <=> L-Histidinal + NADH + H+ (R03012, EC 1.1.1.23). Catalysed by histidinol dehydrogenase: hisD (EG350_10300).
(10) L-Histidinal <=> L-Histidine. L-Histidinal + H2O + NAD+ <=> L-Histidine + NADH + H+ (R01163, EC 1.1.1.23). Catalysed by histidinol dehydrogenase: hisD.

Glycolysis (Embden-Meyerhof pathway), glucose => pyruvate (module M00001, complete in this genome)
(1) alpha-D-Glucose <=> alpha-D-Glucose 6-phosphate. ATP + alpha-D-Glucose <=> ADP + alpha-D-Glucose 6-phosphate (R01786, EC 2.7.1.2). Catalysed by glucokinase: EG350_13505; glucokinase: EG350_19505.
(2) alpha-D-Glucose 6-phosphate <=> D-Fructose 6-phosphate. Reaction R13199 (EG350_01085), as in step 9 of module M00004.
(3) D-Fructose 6-phosphate <=> D-Fructose 1,6-bisphosphate. ATP + D-Fructose 6-phosphate <=> ADP + D-Fructose 1,6-bisphosphate (R00756, EC 2.7.1.11). Catalysed by 6-phosphofructokinase 1: pfkA (EG350_03095).
(4) D-Fructose 1,6-bisphosphate <=> Glycerone phosphate + D-Glyceraldehyde 3-phosphate (R01068, EC 4.1.2.13). Catalysed by fructose-bisphosphate aldolase, class II: EG350_00455.
(5) Glycerone phosphate <=> D-Glyceraldehyde 3-phosphate. D-Glyceraldehyde 3-phosphate <=> Glycerone phosphate (R01015, EC 5.3.1.1). Catalysed by triosephosphate isomerase (TIM): EG350_13415.
(6) D-Glyceraldehyde 3-phosphate <=> 3-Phospho-D-glyceroyl phosphate. D-Glyceraldehyde 3-phosphate + Orthophosphate + NAD+ <=> 3-Phospho-D-glyceroyl phosphate + NADH + H+ (R01061, EC 1.2.1.12). Catalysed by glyceraldehyde 3-phosphate dehydrogenase (phosphorylating): gap (EG350_03090).
(7) 3-Phospho-D-glyceroyl phosphate <=> 3-Phospho-D-glycerate. ATP + 3-Phospho-D-glycerate <=> ADP + 3-Phospho-D-glyceroyl phosphate (R01512, EC 2.7.2.3). Catalysed by phosphoglycerate kinase: pgk (EG350_00170).
(8) 3-Phospho-D-glycerate <=> 2-Phospho-D-glycerate. 2-Phospho-D-glycerate <=> 3-Phospho-D-glycerate (R01518, EC 5.4.2.12). Catalysed by 2,3-bisphosphoglycerate-independent phosphoglycerate mutase: EG350_10940.
(9) 2-Phospho-D-glycerate <=> Phosphoenolpyruvate. 2-Phospho-D-glycerate <=> Phosphoenolpyruvate + H2O (R00658, EC 4.2.1.11). Catalysed by enolase 1/2/3: EG350_18060.
(10) Phosphoenolpyruvate <=> Pyruvate. ATP + Pyruvate <=> ADP + Phosphoenolpyruvate (R00200, EC 2.7.1.40). Catalysed by pyruvate kinase: pyk (EG350_02435).

Deoxyribonucleotide biosynthesis, ADP/GDP/CDP/UDP => dATP/dGTP/dCTP/dUTP (module M00053, complete in this genome)
(1) ADP <=> dADP. dADP + Thioredoxin disulfide + H2O <=> Thioredoxin + ADP (R02017, EC 1.17.4.1). Catalysed by ribonucleoside-diphosphate reductase alpha chain: EG350_15330; ribonucleoside-diphosphate reductase beta chain: EG350_15325.
(2) dADP <=> dATP. ATP + dADP <=> ADP + dATP (R01137, EC 2.7.4.6). Catalysed by nucleoside-diphosphate kinase: EG350_10755.
(3) New starting compound: GDP <=> dGDP. dGDP + Thioredoxin disulfide + H2O <=> GDP + Thioredoxin (R02019, EC 1.17.4.1). Catalysed by ribonucleoside-diphosphate reductase alpha chain: EG350_15330; ribonucleoside-diphosphate reductase beta chain: EG350_15325.
(4) dGDP <=> dGTP. ATP + dGDP <=> ADP + dGTP (R01857, EC 2.7.4.6). Catalysed by nucleoside-diphosphate kinase: EG350_10755.
(5) New starting compound: CDP <=> dCDP. dCDP + Thioredoxin disulfide + H2O <=> Thioredoxin + CDP (R02024, EC 1.17.4.1). Catalysed by ribonucleoside-diphosphate reductase alpha chain: EG350_15330; ribonucleoside-diphosphate reductase beta chain: EG350_15325.
(6) dCDP <=> dCTP. ATP + dCDP <=> ADP + dCTP (R02326, EC 2.7.4.6). Catalysed by nucleoside-diphosphate kinase: EG350_10755.
(7) New starting compound: UDP <=> dUDP. dUDP + Thioredoxin disulfide + H2O <=> Thioredoxin + UDP (R02018, EC 1.17.4.1). Catalysed by ribonucleoside-diphosphate reductase alpha chain: EG350_15330; ribonucleoside-diphosphate reductase beta chain: EG350_15325.
(8) dUDP <=> dUTP. ATP + dUDP <=> ADP + dUTP (R02331, EC 2.7.4.6). Catalysed by nucleoside-diphosphate kinase: EG350_10755.

Gluconeogenesis, oxaloacetate => fructose-6P (module M00003, complete in this genome)
(1) Oxaloacetate <=> Phosphoenolpyruvate. ATP + Oxaloacetate <=> ADP + Phosphoenolpyruvate + CO2 (R00341, EC 4.1.1.49). Catalysed by phosphoenolpyruvate carboxykinase (ATP): pckA (EG350_18430).
(2) Phosphoenolpyruvate <=> 2-Phospho-D-glycerate. Reaction R00658 (EG350_18060), as in step 9 of module M00001.
(3) 2-Phospho-D-glycerate <=> 3-Phospho-D-glycerate. Reaction R01518 (EG350_10940), as in step 8 of module M00001.
(4) 3-Phospho-D-glycerate <=> 3-Phospho-D-glyceroyl phosphate. Reaction R01512 (pgk), as in step 7 of module M00001.
(5) 3-Phospho-D-glyceroyl phosphate <=> D-Glyceraldehyde 3-phosphate. Reaction R01061 (gap), as in step 6 of module M00001.
(6) D-Glyceraldehyde 3-phosphate <=> Glycerone phosphate. Reaction R01015 (EG350_13415), as in step 5 of module M00001.
(7) Glycerone phosphate + D-Glyceraldehyde 3-phosphate <=> D-Fructose 1,6-bisphosphate. Reaction R01068 (EG350_00455), as in step 4 of module M00001.
(8) D-Fructose 1,6-bisphosphate <=> D-Fructose 6-phosphate. D-Fructose 1,6-bisphosphate + H2O <=> D-Fructose 6-phosphate + Orthophosphate (R00762, EC 3.1.3.11). Catalysed by fructose-1,6-bisphosphatase I: EG350_14510.

Tryptophan biosynthesis, chorismate => tryptophan (module M00023, complete in this genome)
(1) Chorismate <=> Anthranilate. Chorismate + Ammonia <=> Anthranilate + Pyruvate + H2O (R00985, EC 4.1.3.27). Catalysed by anthranilate synthase component I: EG350_12875; anthranilate synthase component II: EG350_12880. Alternatively: Chorismate + L-Glutamine <=> Anthranilate + Pyruvate + L-Glutamate (R00986, EC 4.1.3.27). Catalysed by anthranilate synthase component I: EG350_12875; anthranilate synthase component II: EG350_12880.
(2) Anthranilate <=> N-(5-Phospho-D-ribosyl)anthranilate. N-(5-Phospho-D-ribosyl)anthranilate + Diphosphate <=> Anthranilate + 5-Phospho-alpha-D-ribose 1-diphosphate (R01073, EC 2.4.2.18). Catalysed by anthranilate phosphoribosyltransferase: trpD (EG350_12885).
(3) N-(5-Phospho-D-ribosyl)anthranilate <=> 1-(2-Carboxyphenylamino)-1-deoxy-D-ribulose 5-phosphate (R03509, EC 5.3.1.24). Catalysed by phosphoribosylanthranilate isomerase: EG350_12895.
(4) 1-(2-Carboxyphenylamino)-1-deoxy-D-ribulose 5-phosphate <=> Indoleglycerol phosphate. 1-(2-Carboxyphenylamino)-1-deoxy-D-ribulose 5-phosphate <=> Indoleglycerol phosphate + CO2 + H2O (R03508, EC 4.1.1.48). Catalysed by indole-3-glycerol phosphate synthase: trpC (EG350_12890).
(5) Indoleglycerol phosphate <=> L-Tryptophan. L-Serine + Indoleglycerol phosphate <=> L-Tryptophan + D-Glyceraldehyde 3-phosphate + H2O (R02722, EC 4.2.1.20). Catalysed by tryptophan synthase alpha chain: EG350_12910; tryptophan synthase beta chain: trpB (EG350_12905).

Lycopene biosynthesis, geranylgeranyl-PP => lycopene (module M00097, complete in this genome)
(1) Geranylgeranyl diphosphate <=> Prephytoene diphosphate. 2 Geranylgeranyl diphosphate <=> Diphosphate + Prephytoene diphosphate (R02065, EC 2.5.1.32). Catalysed by 15-cis-phytoene synthase: EG350_11370.
(2) Prephytoene diphosphate <=> 15-cis-Phytoene. Prephytoene diphosphate <=> Diphosphate + 15-cis-Phytoene (R04218, EC 2.5.1.32). Catalysed by 15-cis-phytoene synthase: EG350_11370.
(3) 15-cis-Phytoene <=> 15,9'-dicis-Phytofluene. Reaction R09653. No gene is listed for this step.
(4) 15,9'-dicis-Phytofluene <=> 9,15,9'-tricis-zeta-Carotene. Reaction R09654. No gene is listed for this step.
(5) 9,15,9'-tricis-zeta-Carotene <=> 9,9'-dicis-zeta-Carotene. Reaction R09655. No gene is listed for this step.
